modelPP_Amylase (edkerk/pcSecYeastSpecies): Reactions with no subsystem (part 3 of 129)
Organism: Komagataella phaffii GS115
18092 reactions and 849 genes.

416. cis-3,4-leucopelargonidin:NADP+ 4-oxidoreductase (ARDENDR_no_3_fwd)
   H+ + NADPH + Dihydrokaempferol -> NADP + cis-3,4-Leucopelargonidin  (cytoplasm)
   Genes: PAS_chr3_0447

417. cis-3,4-leucopelargonidin:NADP+ 4-oxidoreductase (ARDENDR_no_4_fwd)
   H+ + NADPH + Dihydrokaempferol -> NADP + cis-3,4-Leucopelargonidin  (cytoplasm)
   Genes: PAS_chr3_0448

418. cis-3,4-leucopelargonidin:NADP+ 4-oxidoreductase (ARDENDR_no_5_fwd)
   H+ + NADPH + Dihydrokaempferol -> NADP + cis-3,4-Leucopelargonidin  (cytoplasm)
   Genes: PAS_chr3_0449

419. cis-3,4-leucopelargonidin:NADP+ 4-oxidoreductase (ARDENDR_no_6_fwd)
   H+ + NADPH + Dihydrokaempferol -> NADP + cis-3,4-Leucopelargonidin  (cytoplasm)
   Genes: PAS_chr4_0336

420. 2-aminoadipate transaminase (AATA_no_1_rvs)
   2-Oxoglutarate + L-2-Aminoadipate -> L-Glutamate + 2-Oxoadipate  (cytoplasm)
   Genes: PAS_chr1-4_0608

421. 2-oxoadipate dehydrogenase complex (2OXOADOX_no_1_fwd)
   NAD+ + CoA + 2-Oxoadipate -> CO2 + NADH + Glutaryl-CoA  (cytoplasm)
   Genes: PAS_chr2-1_0089

422. 2-oxoadipate dehydrogenase complex (2OXOADOX_no_2_fwd)
   NAD+ + CoA + 2-Oxoadipate -> CO2 + NADH + Glutaryl-CoA  (cytoplasm)
   Genes: PAS_chr1-3_0094

423. phenylalanine transaminase (PHETA1_no_2_rvs)
   L-Glutamate + Phenylpyruvate -> 2-Oxoglutarate + L-Phenylalanine  (cytoplasm)
   Genes: PAS_chr4_0147

424. L-alanine transaminase (ALATA_L_no_1_fwd)
   2-Oxoglutarate + L-Alanine -> L-Glutamate + Pyruvate  (cytoplasm)
   Genes: PAS_chr3_0482

425. phosphoserine transaminase (PSERT_no_1_fwd)
   L-Glutamate + 3-Phosphohydroxypyruvate -> 2-Oxoglutarate + O-Phospho-L-serine  (cytoplasm)
   Genes: PAS_chr3_0566

426. aspartate transaminase (ASPTA_no_1_fwd)
   2-Oxoglutarate + L-Aspartate -> L-Glutamate + Oxaloacetate  (cytoplasm)
   Genes: PAS_chr4_0974

427. Tetrahydrofolate:L-glutamate gamma-ligase (ADP-forming) (THFGLUS_no_1_fwd)
   L-Glutamate + ATP + Tetrahydrofolate -> H+ + Phosphate + ADP + Tetrahydrofolyl-[Glu](2)  (cytoplasm)
   Genes: PAS_chr1-4_0009

428. Tetrahydrofolate:L-glutamate gamma-ligase (ADP-forming) (THFGLUS_no_1_rvs)
   H+ + Phosphate + ADP + Tetrahydrofolyl-[Glu](2) -> L-Glutamate + ATP + Tetrahydrofolate  (cytoplasm)
   Genes: PAS_chr1-4_0009

429. Tetrahydrofolate:L-glutamate gamma-ligase (ADP-forming) (THFGLUS_no_2_fwd)
   L-Glutamate + ATP + Tetrahydrofolate -> H+ + Phosphate + ADP + Tetrahydrofolyl-[Glu](2)  (cytoplasm)
   Genes: PAS_chr4_0196

430. Tetrahydrofolate:L-glutamate gamma-ligase (ADP-forming) (THFGLUS_no_2_rvs)
   H+ + Phosphate + ADP + Tetrahydrofolyl-[Glu](2) -> L-Glutamate + ATP + Tetrahydrofolate  (cytoplasm)
   Genes: PAS_chr4_0196

431. tyrosine transaminase, irreversible (TYRTAi_no_2_fwd)
   L-Glutamate + 3-(4-Hydroxyphenyl)pyruvate -> 2-Oxoglutarate + L-Tyrosine  (cytoplasm)
   Genes: PAS_chr4_0147

432. L-erythro-4-Hydroxyglutamate:2-oxoglutarate aminotransferase (EHGLAT_no_1_fwd)
   2-Oxoglutarate + L-erythro-4-Hydroxyglutamate -> L-Glutamate + 4-Hydroxy-2-oxoglutarate  (cytoplasm)
   Genes: PAS_chr4_0645

433. tyrosine transaminase, irreversible (TYRTAi_no_3_fwd)
   L-Glutamate + 3-(4-Hydroxyphenyl)pyruvate -> 2-Oxoglutarate + L-Tyrosine  (cytoplasm)
   Genes: PAS_chr4_0974

434. L-erythro-4-Hydroxyglutamate:2-oxoglutarate aminotransferase (EHGLAT_no_2_fwd)
   2-Oxoglutarate + L-erythro-4-Hydroxyglutamate -> L-Glutamate + 4-Hydroxy-2-oxoglutarate  (cytoplasm)
   Genes: PAS_chr4_0974

435. 2-keto-4-methylthiobutyrate transamination (UNK3_no_2_fwd)
   L-Glutamate + 2-keto-4-methylthiobutyrate -> 2-Oxoglutarate + L-Methionine  (cytoplasm)
   Genes: PAS_chr4_0147

436. glutamate dehydrogenase (NADP) (GLUDyi_no_1_fwd)
   H+ + Ammonium + 2-Oxoglutarate + NADPH -> H2O + L-Glutamate + NADP  (cytoplasm)
   Genes: PAS_chr1-1_0107

437. valine transaminase (VALTA_no_1_rvs)
   L-Glutamate + 3-Methyl-2-oxobutanoate -> 2-Oxoglutarate + L-Valine  (cytoplasm)
   Genes: PAS_chr4_0248

438. glutamate synthase (NADH2) (GLUSx_no_1_fwd)
   H+ + 2-Oxoglutarate + L-Glutamine + NADH -> 2 L-Glutamate + NAD+  (cytoplasm)
   Genes: PAS_chr3_1024

439. translate_dummyER
   80.3 L-Glutamine + 80.3 L-Glutamate + 6.8 L-Methionine + 56 L-Serine + 93.2 L-Alanine + 38.9 L-Aspartate + 61.8 Glycine + 38.9 L-Asparagine + 60.9 L-Arginine + 11.4 Ornithine + 12.4 L-Tryptophan + 27.5 L-Phenylalanine + 56.3 L-Lysine + 18.9 L-Tyrosine + 51.5 L-Threonine + 1.3 L-Cysteine + 61.6 L-Leucine + 16.2 L-Histidine + 50.7 L-Valine + 33.1 L-Proline + 38.7 L-Isoleucine -> dummyER_peptide  (cytoplasm)

440. dummyER_Post_translation_PSTA_sec_RAC_complex
   dummyER_peptide -> dummyER_translocate_1  (cytoplasm)

441. dummyER_Post_translation_PSTA_sec_Ssa1_Ydj1_Snl1_complex
   H2O + ATP + dummyER_translocate_1 -> H+ + Phosphate + ADP + dummyER_translocate_2  (cytoplasm)

442. dummyER_Post_translation_PSTA_sec_SEC61SEC63C_complex
   dummyER_translocate_2 -> dummyER_translocate_3  (cytoplasm)

443. translate_dummy
   80.3 L-Glutamine + 80.3 L-Glutamate + 6.8 L-Methionine + 56 L-Serine + 93.2 L-Alanine + 38.9 L-Aspartate + 61.8 Glycine + 38.9 L-Asparagine + 60.9 L-Arginine + 11.4 Ornithine + 12.4 L-Tryptophan + 27.5 L-Phenylalanine + 56.3 L-Lysine + 18.9 L-Tyrosine + 51.5 L-Threonine + 1.3 L-Cysteine + 61.6 L-Leucine + 16.2 L-Histidine + 50.7 L-Valine + 33.1 L-Proline + 38.7 L-Isoleucine -> dummy  (cytoplasm)

444. isoleucine transaminase (ILETA_no_1_fwd)
   2-Oxoglutarate + L-Isoleucine -> L-Glutamate + (S)-3-Methyl-2-oxopentanoate  (cytoplasm)
   Genes: PAS_chr4_0248

445. 3-Methyl-2-oxopentanoate decarboxylase (3MOPDC_no_1_fwd)
   H+ + (S)-3-Methyl-2-oxopentanoate -> CO2 + 2-Methylbutanal  (cytoplasm)
   Genes: PAS_chr1-1_0360

446. aldehyde dehydrogenase (2-methylbutanol, NAD) (ALCD22xi_no_1_fwd)
   H+ + NADH + 2-Methylbutanal -> NAD+ + 2-methyl-1-butanol  (cytoplasm)
   Genes: PAS_chr2-1_0472

447. aldehyde dehydrogenase (2-methylbutanol, NAD) (ALCD22xi_no_2_fwd)
   H+ + NADH + 2-Methylbutanal -> NAD+ + 2-methyl-1-butanol  (cytoplasm)
   Genes: PAS_chr3_1028

448. aldehyde dehydrogenase (2-methylbutanol, NADP) (ALCD22yi_no_1_fwd)
   H+ + NADPH + 2-Methylbutanal -> NADP + 2-methyl-1-butanol  (cytoplasm)
   Genes: PAS_chr1-1_0360

449. aldehyde dehydrogenase (2-methylbutanol, NADP) (ALCD22yi_no_2_fwd)
   H+ + NADPH + 2-Methylbutanal -> NADP + 2-methyl-1-butanol  (cytoplasm)
   Genes: PAS_chr4_0576

450. leucine transaminase (LEUTA_no_1_fwd)
   2-Oxoglutarate + L-Leucine -> L-Glutamate + 4-Methyl-2-oxopentanoate  (cytoplasm)
   Genes: PAS_chr4_0248

451. 4-Methyl-2-oxopentanoate decarboxylase (4MOPDC_no_1_fwd)
   H+ + 4-Methyl-2-oxopentanoate -> CO2 + 3-Methylbutanal  (cytoplasm)
   Genes: PAS_chr3_0188

452. aldehyde dehydrogenase (isoamyl alcohol, NAD) (ALCD24xi_no_1_fwd)
   H+ + NADH + 3-Methylbutanal -> NAD+ + Isoamyl alcohol  (cytoplasm)
   Genes: PAS_chr2-1_0472

453. aldehyde dehydrogenase (isoamyl alcohol, NAD) (ALCD24xi_no_2_fwd)
   H+ + NADH + 3-Methylbutanal -> NAD+ + Isoamyl alcohol  (cytoplasm)
   Genes: PAS_chr3_1028

454. aldehyde dehydrogenase (isoamyl alcohol, NADP) (ALCD24yi_no_1_fwd)
   H+ + NADPH + 3-Methylbutanal -> NADP + Isoamyl alcohol  (cytoplasm)
   Genes: PAS_chr4_0576

455. 4-Methyl-2-oxopentanoate decarboxylase (4MOPDC_no_2_fwd)
   H+ + 4-Methyl-2-oxopentanoate -> CO2 + 3-Methylbutanal  (cytoplasm)
   Genes: PAS_chr3_0095

456. ornithine transaminase (ORNTA_no_1_fwd)
   2-Oxoglutarate + Ornithine -> L-Glutamate + L-Glutamate 5-semialdehyde  (cytoplasm)
   Genes: PAS_chr3_0410

457. phenylalanine transaminase (PHETA1_no_2_fwd)
   2-Oxoglutarate + L-Phenylalanine -> L-Glutamate + Phenylpyruvate  (cytoplasm)
   Genes: PAS_chr4_0147

458. D-phenylalanine oxidase (PHEDO)
   H2O + Oxygen + D-Phenylalanine <-> Ammonium + H2O2 + Phenylpyruvate  (cytoplasm)

459. Phenylpyruvate decarboxylase (PPYRDC_no_1_fwd)
   H+ + Phenylpyruvate -> CO2 + Phenylacetaldehyde  (cytoplasm)
   Genes: PAS_chr3_0188

460. aldehyde dehydrogenase (2-phenylethanol, NAD) (ALCD25xi_no_1_fwd)
   H+ + NADH + Phenylacetaldehyde -> NAD+ + 2-Phenylethanol  (cytoplasm)
   Genes: PAS_chr2-1_0472

461. aldehyde dehydrogenase (2-phenylethanol, NAD) (ALCD25xi_no_2_fwd)
   H+ + NADH + Phenylacetaldehyde -> NAD+ + 2-Phenylethanol  (cytoplasm)
   Genes: PAS_chr3_1028

462. aldehyde dehydrogenase (2-phenylethanol, NADP) (ALCD25yi_no_1_fwd)
   H+ + NADPH + Phenylacetaldehyde -> NADP + 2-Phenylethanol  (cytoplasm)
   Genes: PAS_chr4_0576

463. aldehyde dehydrogenase (phenylacetaldehyde, NAD) (ALDD19x_no_1_fwd)
   H2O + NAD+ + Phenylacetaldehyde -> 2 H+ + NADH + Phenylacetate  (cytoplasm)
   Genes: PAS_chr2-1_0453

464. unclear reaction (4HPHACS)
   Phenylacetate -> 4-Hydroxyphenylacetate  (cytoplasm) Closed in the default model.

465. 4-hydroxyphenylacetate,NADH:oxygen oxidoreductase (4HPHACR)
   H+ + Oxygen + NADH + 4-Hydroxyphenylacetate -> H2O + NAD+ + Homogentisate  (cytoplasm)

466. Phenylpyruvate decarboxylase (PPYRDC_no_2_fwd)
   H+ + Phenylpyruvate -> CO2 + Phenylacetaldehyde  (cytoplasm)
   Genes: PAS_chr3_0095

467. Phenylpyruvate decarboxylase (PPYRDC_no_3_fwd)
   H+ + Phenylpyruvate -> CO2 + Phenylacetaldehyde  (cytoplasm)
   Genes: PAS_chr4_0314

468. saccharopine dehydrogenase (NAD, L-lysine forming) (SACCD2_no_1_rvs)
   H+ + 2-Oxoglutarate + NADH + L-Lysine -> H2O + NAD+ + L-Saccharopine  (cytoplasm)
   Genes: PAS_chr1-1_0447

469. saccharopine dehydrogenase (NAD, L-lysine forming) (SACCD2_no_1_fwd)
   H2O + NAD+ + L-Saccharopine -> H+ + 2-Oxoglutarate + NADH + L-Lysine  (cytoplasm)
   Genes: PAS_chr1-1_0447

470. Taurine dioxygenase (TAUDO_no_1_fwd)
   2-Oxoglutarate + Oxygen + Taurine -> H+ + CO2 + Succinate + Sulfite + Aminoacetaldehyde  (cytoplasm)
   Genes: PAS_chr2-1_0014

471. 3-Mercaptopyruvate:cyanide sulfurtransferase (MCPSULT_no_1_fwd)
   H+ + Sulfite + Mercaptopyruvate -> Pyruvate + Thiosulfate  (cytoplasm)
   Genes: PAS_chr2-1_0698

472. sulfite reductase (NADPH2) (SULR_no_1_rvs)
   5 H+ + 3 NADPH + Sulfite -> 3 H2O + 3 NADP + Hydrogen sulfide  (cytoplasm)
   Genes: PAS_chr4_0369

473. O-acetylhomoserine (thiol)-lyase (AHSERL2_no_1_fwd)
   Hydrogen sulfide + O-Acetyl-L-homoserine -> H+ + L-Homocysteine + Acetate  (cytoplasm)
   Genes: PAS_chr4_0330

474. 5-methyltetrahydropteroyltriglutamate-homocysteine S-methyltransferase (MHPGLUT_no_1_fwd)
   L-Homocysteine + 5-Methyltetrahydropteroyltri-L-glutamate -> L-Methionine + Tetrahydropteroyltri-L-glutamate  (cytoplasm)
   Genes: PAS_chr2-1_0160

475. Methionyl-tRNA synthetase (METTRS_no_1_fwd)
   ATP + L-Methionine + tRNA(Met) -> Diphosphate + AMP + L-Methionyl-tRNA (Met)  (cytoplasm)
   Genes: PAS_chr2-1_0346

476. r_AT250_GQ_6804502_peptide_translation
   986 H2O + 493 ATP + 493 GTP + 5 L-Tyrosyl-tRNA(Tyr) + 20 L-Alanyl-tRNA(Ala) + 10 L-Arginyl-tRNA(Arg) + 13 L-Asparaginyl-tRNA(Asn) + L-Cysteinyl-tRNA(Cys) + 5 L-Glutaminyl-tRNA(Gln) + 21 Glycyl-tRNA(Gly) + L-Histidyl-tRNA(His) + 15 L-Isoleucyl-tRNA(Ile) + 24 L-Leucyl-tRNA(Leu) + 21 L-Lysine-tRNA (Lys) + 2 L-Methionyl-tRNA (Met) + 13 L-Phenylalanyl-tRNA(Phe) + 7 L-Prolyl-tRNA(Pro) + 17 L-Seryl-tRNA(Ser) + 7 L-Threonyl-tRNA(Thr) + L-Tryptophanyl-tRNA(Trp) + 27 L-Valyl-tRNA(Val) + 16 L-Aspartyl-tRNA(Asp) + 20 L-Glutamyl-tRNA(Glu) -> 986 H+ + 986 Phosphate + 493 ADP + 493 GDP + 5 tRNA(Tyr) + 20 tRNA(Ala) + 10 tRNA(Arg) + 13 tRNA(Asn) + tRNA(Cys) + 5 tRNA(Gln) + 21 tRNA(Gly) + tRNA(His) + 15 tRNA(Ile) + 24 tRNA(Leu) + 21 tRNA(Lys) + 2 tRNA(Met) + 13 tRNA(Phe) + 7 tRNA(Pro) + 17 tRNA(Ser) + 7 tRNA(Thr) + tRNA(Trp) + 27 tRNA(Val) + 16 tRNA(Asp) + 20 tRNA (Glu) + AT250_GQ_6804502_peptide  (cytoplasm)

477. AT250_GQ_6804502 folding into c (AT250_GQ_6804502_folding_c)
   AT250_GQ_6804502_peptide -> AT250_GQ_6804502_folding  (cytoplasm)

478. RPE_no_2_fwd_complex_formation
   AT250_GQ_6804502_folding -> RPE_no_2_fwd_complex  (cytoplasm)

479. RPE_no_2_rvs_complex_formation
   AT250_GQ_6804502_folding -> RPE_no_2_rvs_complex  (cytoplasm)

480. AT250_GQ_6804502 Misfolding (AT250_GQ_6804502_misfold_c)
   AT250_GQ_6804502_folding -> AT250_GQ_6804502_misfolding  (cytoplasm)

481. AT250_GQ_6804502 Misfolding (AT250_GQ_6804502_degradation_misfolding_c)
   AT250_GQ_6804502_misfolding -> AT250_GQ_6804502_subunit  (cytoplasm)

482. r_AT250_GQ_6804502_subunit_degradation
   318 H2O + 318 ATP + AT250_GQ_6804502_subunit -> 318 H+ + 318 Phosphate + 5 L-Glutamine + 20 L-Glutamate + 318 ADP + 2 L-Methionine + 17 L-Serine + 20 L-Alanine + 16 L-Aspartate + 21 Glycine + 13 L-Asparagine + 10 L-Arginine + L-Tryptophan + 13 L-Phenylalanine + 21 L-Lysine + 5 L-Tyrosine + 7 L-Threonine + L-Cysteine + 24 L-Leucine + L-Histidine + 27 L-Valine + 7 L-Proline + 15 L-Isoleucine  (cytoplasm)

483. Alanyl-tRNA synthetase (ALATRS_no_1_fwd)
   ATP + L-Alanine + tRNA(Ala) -> Diphosphate + AMP + L-Alanyl-tRNA(Ala)  (cytoplasm)
   Genes: PAS_chr3_0462

484. r_AT250_GQ_6805214_peptide_translation
   1582 H2O + 791 ATP + 791 GTP + 19 L-Tyrosyl-tRNA(Tyr) + 22 L-Alanyl-tRNA(Ala) + 19 L-Arginyl-tRNA(Arg) + 28 L-Asparaginyl-tRNA(Asn) + 5 L-Cysteinyl-tRNA(Cys) + 7 L-Glutaminyl-tRNA(Gln) + 33 Glycyl-tRNA(Gly) + 6 L-Histidyl-tRNA(His) + 30 L-Isoleucyl-tRNA(Ile) + 37 L-Leucyl-tRNA(Leu) + 22 L-Lysine-tRNA (Lys) + 6 L-Methionyl-tRNA (Met) + 12 L-Phenylalanyl-tRNA(Phe) + 17 L-Prolyl-tRNA(Pro) + 25 L-Seryl-tRNA(Ser) + 25 L-Threonyl-tRNA(Thr) + 6 L-Tryptophanyl-tRNA(Trp) + 30 L-Valyl-tRNA(Val) + 22 L-Aspartyl-tRNA(Asp) + 24 L-Glutamyl-tRNA(Glu) -> 1582 H+ + 1582 Phosphate + 791 ADP + 791 GDP + 19 tRNA(Tyr) + 22 tRNA(Ala) + 19 tRNA(Arg) + 28 tRNA(Asn) + 5 tRNA(Cys) + 7 tRNA(Gln) + 33 tRNA(Gly) + 6 tRNA(His) + 30 tRNA(Ile) + 37 tRNA(Leu) + 22 tRNA(Lys) + 6 tRNA(Met) + 12 tRNA(Phe) + 17 tRNA(Pro) + 25 tRNA(Ser) + 25 tRNA(Thr) + 6 tRNA(Trp) + 30 tRNA(Val) + 22 tRNA(Asp) + 24 tRNA (Glu) + AT250_GQ_6805214_peptide  (cytoplasm)

485. AT250_GQ_6805214 folding into c (AT250_GQ_6805214_folding_c)
   AT250_GQ_6805214_peptide -> AT250_GQ_6805214_folding  (cytoplasm)

486. udpg4e_no_1_fwd_complex_formation
   AT250_GQ_6805214_folding -> udpg4e_no_1_fwd_complex  (cytoplasm)

487. udpg4e_no_1_rvs_complex_formation
   AT250_GQ_6805214_folding -> udpg4e_no_1_rvs_complex  (cytoplasm)

488. AT250_GQ_6805214 Misfolding (AT250_GQ_6805214_misfold_c)
   AT250_GQ_6805214_folding -> AT250_GQ_6805214_misfolding  (cytoplasm)

489. AT250_GQ_6805214 Misfolding (AT250_GQ_6805214_degradation_misfolding_c)
   AT250_GQ_6805214_misfolding -> AT250_GQ_6805214_subunit  (cytoplasm)

490. r_AT250_GQ_6805214_subunit_degradation
   512 H2O + 512 ATP + AT250_GQ_6805214_subunit -> 512 H+ + 512 Phosphate + 7 L-Glutamine + 24 L-Glutamate + 512 ADP + 6 L-Methionine + 25 L-Serine + 22 L-Alanine + 22 L-Aspartate + 33 Glycine + 28 L-Asparagine + 19 L-Arginine + 6 L-Tryptophan + 12 L-Phenylalanine + 22 L-Lysine + 19 L-Tyrosine + 25 L-Threonine + 5 L-Cysteine + 37 L-Leucine + 6 L-Histidine + 30 L-Valine + 17 L-Proline + 30 L-Isoleucine  (cytoplasm)

491. Alanine glyoxylate aminotransferase (irreversible) (AGTi_no_1_fwd)
   L-Alanine + Glyoxylate -> Pyruvate + Glycine  (cytoplasm)
   Genes: PAS_chr4_0416

492. glycine:oxygen oxidoreductase (deaminating); (GLYO_no_1_fwd)
   H2O + Oxygen + Glycine -> Ammonium + H2O2 + Glyoxylate  (cytoplasm)
   Genes: PAS_chr3_1033 Closed in the default model.

493. glycolate oxidase (GLYCLTDy_no_1_fwd)
   H+ + NADPH + Glyoxylate -> NADP + Glycolate  (cytoplasm)
   Genes: PAS_chr4_0593

494. glycolate oxidase (GLYCLTDy_no_1_rvs)
   NADP + Glycolate -> H+ + NADPH + Glyoxylate  (cytoplasm)
   Genes: PAS_chr4_0593

495. malate synthase (MALS_no_1_fwd)
   H2O + Acetyl-CoA + Glyoxylate -> H+ + CoA + L-Malate  (cytoplasm)
   Genes: PAS_chr4_0191

496. fumarase (FUM_no_1_rvs)
   L-Malate -> H2O + Fumarate  (cytoplasm)
   Genes: PAS_chr3_0647

497. adenylsuccinate lyase (ADSL1r_no_1_rvs)
   AMP + Fumarate -> N6-(1,2-Dicarboxyethyl)-AMP  (cytoplasm)
   Genes: PAS_chr2-2_0329

498. argininosuccinate lyase (ARGSL_no_1_rvs)
   L-Arginine + Fumarate -> N(omega)-(L-Arginino)succinate  (cytoplasm)
   Genes: PAS_chr1-1_0389

499. argininosuccinate lyase (ARGSL_no_1_fwd)
   N(omega)-(L-Arginino)succinate -> L-Arginine + Fumarate  (cytoplasm)
   Genes: PAS_chr1-1_0389

500. arginase (ARGN_no_1_fwd)
   H2O + L-Arginine -> Urea + Ornithine  (cytoplasm)
   Genes: PAS_chr2-2_0288

501. ornithine carbamoyltransferase, irreversible (OCBTi_no_1_fwd)
   Ornithine + Carbamoyl phosphate -> H+ + Phosphate + L-Citrulline  (cytoplasm)
   Genes: PAS_chr3_0623

502. argininosuccinate synthase, reversible (ARGSSr_no_1_fwd)
   ATP + L-Aspartate + L-Citrulline -> Diphosphate + H+ + AMP + N(omega)-(L-Arginino)succinate  (cytoplasm)
   Genes: PAS_chr3_0216

503. argininosuccinate synthase, reversible (ARGSSr_no_1_rvs)
   Diphosphate + H+ + AMP + N(omega)-(L-Arginino)succinate -> ATP + L-Aspartate + L-Citrulline  (cytoplasm)
   Genes: PAS_chr3_0216

504. L-aspartate oxidase (ASPO6_no_1_fwd)
   Oxygen + L-Aspartate -> H+ + H2O2 + Iminoaspartate  (cytoplasm)
   Genes: PAS_chr3_0406

505. asparagine synthase (glutamine-hydrolysing) (ASNS1_no_1_fwd)
   H2O + L-Glutamine + ATP + L-Aspartate -> Diphosphate + H+ + L-Glutamate + AMP + L-Asparagine  (cytoplasm)
   Genes: PAS_chr3_0675

506. L-asparaginase (ASNN_no_1_fwd)
   H2O + L-Asparagine -> Ammonium + L-Aspartate  (cytoplasm)
   Genes: PAS_chr3_0591

507. asparagine synthase (glutamine-hydrolysing) (ASNS1_no_2_fwd)
   H2O + L-Glutamine + ATP + L-Aspartate -> Diphosphate + H+ + L-Glutamate + AMP + L-Asparagine  (cytoplasm)
   Genes: PAS_chr3_0199

508. L-asparaginase (ASNN_no_2_fwd)
   H2O + L-Asparagine -> Ammonium + L-Aspartate  (cytoplasm)
   Genes: PAS_chr2-2_0481

509. aspartate carbamoyltransferase (ASPCT_no_1_fwd)
   L-Aspartate + Carbamoyl phosphate -> H+ + Phosphate + N-Carbamoyl-L-aspartate  (cytoplasm)
   Genes: PAS_chr2-2_0142

510. dihydroorotase (DHORTS_no_1_rvs)
   H+ + N-Carbamoyl-L-aspartate -> H2O + (S)-Dihydroorotate  (cytoplasm)
   Genes: PAS_chr2-2_0142

511. dihydoorotic acid dehydrogenase (irreversible) (DHORDi_no_1_fwd)
   Oxygen + (S)-Dihydroorotate -> H2O2 + Orotate  (cytoplasm)
   Genes: PAS_chr2-2_0021

512. dihydroorotase (DHORTS_no_1_fwd)
   H2O + (S)-Dihydroorotate -> H+ + N-Carbamoyl-L-aspartate  (cytoplasm)
   Genes: PAS_chr2-2_0142

513. dihydroorotase (DHORTS_no_2_rvs)
   H+ + N-Carbamoyl-L-aspartate -> H2O + (S)-Dihydroorotate  (cytoplasm)
   Genes: PAS_chr2-1_0593

514. dihydroorotase (DHORTS_no_2_fwd)
   H2O + (S)-Dihydroorotate -> H+ + N-Carbamoyl-L-aspartate  (cytoplasm)
   Genes: PAS_chr2-1_0593

515. aspartate kinase, irreversible (ASPKi_no_1_fwd)
   ATP + L-Aspartate -> ADP + 4-Phospho-L-aspartate  (cytoplasm)
   Genes: PAS_chr4_0150

516. aspartate-semialdehyde dehydrogenase, irreversible (ASADi_no_1_fwd)
   H+ + NADPH + 4-Phospho-L-aspartate -> Phosphate + NADP + L-Aspartate 4-semialdehyde  (cytoplasm)
   Genes: PAS_chr3_0471

517. homoserine dehydrogenase (NADH), irreversible (HSDxi_no_1_fwd)
   H+ + NADH + L-Aspartate 4-semialdehyde -> NAD+ + L-Homoserine  (cytoplasm)
   Genes: PAS_chr1-4_0049

518. homoserine kinase (HSK_no_1_fwd)
   ATP + L-Homoserine -> H+ + ADP + O-Phospho-L-homoserine  (cytoplasm)
   Genes: PAS_chr3_0899

519. threonine synthase (THRS_no_1_fwd)
   H2O + O-Phospho-L-homoserine -> Phosphate + L-Threonine  (cytoplasm)
   Genes: PAS_chr2-1_0269

520. Threonine aldolase (THRAi_no_1_fwd)
   L-Threonine -> Glycine + Acetaldehyde  (cytoplasm)
   Genes: PAS_chr4_0112

521. glycine hydroxymethyltransferase, reversible (GHMT2r_no_1_rvs)
   H2O + Glycine + 5,10-Methylenetetrahydrofolate -> L-Serine + Tetrahydrofolate  (cytoplasm)
   Genes: PAS_chr4_0415

522. L-serine dehydrogenase (LSERDHr_no_1_fwd)
   NADP + L-Serine -> H+ + NADPH + 2-Aminomalonate semialdehyde  (cytoplasm)
   Genes: PAS_chr3_0349

523. L-serine dehydrogenase, spontaneous (LSERDHr2)
   H+ + 2-Aminomalonate semialdehyde -> CO2 + Aminoacetaldehyde  (cytoplasm)

524. L-serine dehydrogenase (LSERDHr_no_1_rvs)
   H+ + NADPH + 2-Aminomalonate semialdehyde -> NADP + L-Serine  (cytoplasm)
   Genes: PAS_chr3_0349

525. tryptophan synthase (indole) (TRPS2_no_1_fwd)
   L-Serine + Indole -> H2O + L-Tryptophan  (cytoplasm)
   Genes: PAS_chr3_0634

526. L-Tryptophan:oxygen 2,3-oxidoreductase (decyclizing) (TRPO2_no_1_fwd)
   Oxygen + L-Tryptophan -> L-Formylkynurenine  (cytoplasm)
   Genes: PAS_chr1-4_0083

527. L-Formylkynurenine hydrolase (LFORKYNHYD_no_1_fwd)
   H2O + L-Formylkynurenine -> H+ + L-Alanine + Formylanthranilate  (cytoplasm)
   Genes: PAS_chr3_1194

528. N-Formylanthranilate amidohydrolase (NFORAH)
   H2O + Formylanthranilate -> H+ + Formate + Anthranilate  (cytoplasm)

529. anthranilate phosphoribosyltransferase (ANPRT_no_1_fwd)
   5-Phospho-alpha-D-ribose 1-diphosphate + Anthranilate -> Diphosphate + N-(5-Phospho-D-ribosyl)anthranilate  (cytoplasm)
   Genes: PAS_chr4_0294

530. phosphoribosylanthranilate isomerase (irreversible) (PRAIi_no_1_fwd)
   N-(5-Phospho-D-ribosyl)anthranilate -> 1-(2-Carboxyphenylamino)-1-deoxy-D-ribulose 5-phosphate  (cytoplasm)
   Genes: PAS_chr1-3_0029

531. indole-3-glycerol-phosphate synthase (IGPS_no_1_fwd)
   H+ + 1-(2-Carboxyphenylamino)-1-deoxy-D-ribulose 5-phosphate -> H2O + CO2 + C'-(3-Indolyl)-glycerol 3-phosphate  (cytoplasm)
   Genes: PAS_chr3_0962

532. tryptophan synthase (indoleglycerol phosphate) (TRPS3r_no_1_fwd)
   C'-(3-Indolyl)-glycerol 3-phosphate -> Indole + Glyceraldehyde 3-phosphate  (cytoplasm)
   Genes: PAS_chr3_0634

533. pyridoxal 5'-phosphate synthase (glutamine hydrolysing) (PYDXS_no_2_fwd)
   L-Glutamine + Glyceraldehyde 3-phosphate + D-Ribulose 5-phosphate -> 3 H2O + H+ + Phosphate + L-Glutamate + Pyridoxal 5'-phosphate  (cytoplasm)
   Genes: PAS_chr1-4_0393

534. Pyrimidine moiety synthesis (PYMDSYN)
   Pyridoxal 5'-phosphate + L-Histidine -> 4-Amino-2-methyl-5-phosphomethylpyrimidine  (cytoplasm)

535. phosphomethylpyrimidine kinase (PMPK_no_1_fwd)
   ATP + 4-Amino-2-methyl-5-phosphomethylpyrimidine -> ADP + 2-Methyl-4-amino-5-hydroxymethylpyrimidine diphosphate  (cytoplasm)
   Genes: PAS_chr1-4_0141

536. phosphomethylpyrimidine kinase (PMPK_no_2_fwd)
   ATP + 4-Amino-2-methyl-5-phosphomethylpyrimidine -> ADP + 2-Methyl-4-amino-5-hydroxymethylpyrimidine diphosphate  (cytoplasm)
   Genes: PAS_chr3_0842

537. pyridoxal phosphatase (PDXPHT_no_1_fwd)
   H2O + Pyridoxal 5'-phosphate -> Phosphate + Pyridoxal  (cytoplasm)
   Genes: PAS_chr1-4_0144

538. pyridoxine dehydrogenase (PYDXNDH_no_1_fwd)
   H+ + NADPH + Pyridoxal -> NADP + Pyridoxine  (cytoplasm)
   Genes: PAS_chr4_0550

539. pyridoxine kinase (PYDXNK_no_1_fwd)
   ATP + Pyridoxine -> H+ + ADP + Pyridoxine 5'-phosphate  (cytoplasm)
   Genes: PAS_chr1-4_0144

540. pyridoxine 5'-phosphate oxidase (PDX5PO_no_1_fwd)
   Oxygen + Pyridoxine 5'-phosphate -> Pyridoxal 5'-phosphate + H2O2  (cytoplasm)
   Genes: PAS_chr1-1_0448

541. pyridoxal phosphatase (PDXPHT_no_2_fwd)
   H2O + Pyridoxal 5'-phosphate -> Phosphate + Pyridoxal  (cytoplasm)
   Genes: PAS_chr2-1_0273

542. pyridoxine dehydrogenase (PYDXNDH_no_2_fwd)
   H+ + NADPH + Pyridoxal -> NADP + Pyridoxine  (cytoplasm)
   Genes: PAS_chr1-1_0448

543. pyridoxine kinase (PYDXNK_no_2_fwd)
   ATP + Pyridoxine -> H+ + ADP + Pyridoxine 5'-phosphate  (cytoplasm)
   Genes: PAS_chr2-1_0273

544. pyridoxine oxidase (PYDXNO_no_1_fwd)
   Oxygen + Pyridoxine -> Pyridoxal + H2O2  (cytoplasm)
   Genes: PAS_chr1-1_0448 Closed in the default model.

545. pyridoxal kinase (PYDXK_no_1_fwd)
   ATP + Pyridoxal -> H+ + ADP + Pyridoxal 5'-phosphate  (cytoplasm)
   Genes: PAS_chr1-4_0144

546. pyridoxine 5'-phosphate oxidase (PDX5PO_no_1_rvs)
   Pyridoxal 5'-phosphate + H2O2 -> Oxygen + Pyridoxine 5'-phosphate  (cytoplasm)
   Genes: PAS_chr1-1_0448

547. pyridoxal kinase (PYDXK_no_2_fwd)
   ATP + Pyridoxal -> H+ + ADP + Pyridoxal 5'-phosphate  (cytoplasm)
   Genes: PAS_chr2-1_0273

548. pyridoxal oxidase (PYDXO_no_1_fwd)
   2 H2O + Ammonium + 0.5 Oxygen + Pyridoxal -> 2 H2O2 + Pyridoxamine  (cytoplasm)
   Genes: PAS_chr1-1_0448

549. pyridoxamine kinase (PYDAMK_no_1_fwd)
   ATP + Pyridoxamine -> H+ + ADP + Pyridoxamine 5'-phosphate  (cytoplasm)
   Genes: PAS_chr1-4_0144

550. hypothetical enyme (HYPOE_no_1_fwd)
   H2O + Pyridoxamine 5'-phosphate -> Phosphate + Pyridoxamine  (cytoplasm)
   Genes: PAS_chr1-4_0144

551. pyridoxamine kinase (PYDAMK_no_2_fwd)
   ATP + Pyridoxamine -> H+ + ADP + Pyridoxamine 5'-phosphate  (cytoplasm)
   Genes: PAS_chr2-1_0273

552. hypothetical enyme (HYPOE_no_2_fwd)
   H2O + Pyridoxamine 5'-phosphate -> Phosphate + Pyridoxamine  (cytoplasm)
   Genes: PAS_chr2-1_0273

553. pyridoxamine 5'-phosphate oxidase (PYAM5PO_no_1_fwd)
   H2O + Oxygen + Pyridoxamine 5'-phosphate -> Ammonium + Pyridoxal 5'-phosphate + H2O2  (cytoplasm)
   Genes: PAS_chr1-1_0448

554. tryptophan synthase (indoleglycerol phosphate) (TRPS3r_no_1_rvs)
   Indole + Glyceraldehyde 3-phosphate -> C'-(3-Indolyl)-glycerol 3-phosphate  (cytoplasm)
   Genes: PAS_chr3_0634

555. tryptophan synthase (indoleglycerol phosphate) (TRPS3r_no_2_fwd)
   C'-(3-Indolyl)-glycerol 3-phosphate -> Indole + Glyceraldehyde 3-phosphate  (cytoplasm)
   Genes: PAS_chr2-1_0679

556. tryptophan synthase (indoleglycerol phosphate) (TRPS3r_no_2_rvs)
   Indole + Glyceraldehyde 3-phosphate -> C'-(3-Indolyl)-glycerol 3-phosphate  (cytoplasm)
   Genes: PAS_chr2-1_0679

557. tryptophan synthase (indoleglycerol phosphate) (TRPS1_no_1_fwd)
   L-Serine + C'-(3-Indolyl)-glycerol 3-phosphate -> H2O + L-Tryptophan + Glyceraldehyde 3-phosphate  (cytoplasm)
   Genes: PAS_chr3_0634

558. glyceraldehyde-3-phosphate dehydrogenase (GAPD_no_1_fwd)
   Phosphate + NAD+ + Glyceraldehyde 3-phosphate -> H+ + NADH + 3-Phospho-D-glyceroyl phosphate  (cytoplasm)
   Genes: PAS_chr2-1_0437

559. Diphosphoglyceromutase (DPGM_no_1_fwd)
   3-Phospho-D-glyceroyl phosphate -> H+ + 2,3-Disphospho-D-glycerate  (cytoplasm)
   Genes: PAS_chr3_0826

560. Diphosphoglyceromutase (DPGM_no_1_rvs)
   H+ + 2,3-Disphospho-D-glycerate -> 3-Phospho-D-glyceroyl phosphate  (cytoplasm)
   Genes: PAS_chr3_0826

561. glyceraldehyde-3-phosphate dehydrogenase (GAPD_no_1_rvs)
   H+ + NADH + 3-Phospho-D-glyceroyl phosphate -> Phosphate + NAD+ + Glyceraldehyde 3-phosphate  (cytoplasm)
   Genes: PAS_chr2-1_0437

562. transaldolase (TALA_no_1_fwd)
   Glyceraldehyde 3-phosphate + Sedoheptulose 7-phosphate -> D-Fructose 6-phosphate + D-Erythrose 4-phosphate  (cytoplasm)
   Genes: PAS_chr2-2_0337

563. erythrose-4-phosphate dehydrogenase (E4PDH)
   H2O + 2 NAD+ + D-Erythrose 4-phosphate <-> 3 H+ + 2 NADH + 2-Oxo-3-hydroxy-4-phosphobutanoate  (cytoplasm)

564. 3-deoxy-D-arabino-heptulosonate 7-phosphate synthetase (DDPA_no_2_fwd)
   H2O + Phosphoenolpyruvate + D-Erythrose 4-phosphate -> Phosphate + 2-Dehydro-3-deoxy-D-arabino-heptonate 7-phosphate  (cytoplasm)
   Genes: PAS_chr3_0936

565. 3-deoxy-D-arabino-heptulosonate 7-phosphate synthetase (DDPA_no_3_fwd)
   H2O + Phosphoenolpyruvate + D-Erythrose 4-phosphate -> Phosphate + 2-Dehydro-3-deoxy-D-arabino-heptonate 7-phosphate  (cytoplasm)
   Genes: PAS_chr2-1_0473

566. transaldolase (TALA_no_1_rvs)
   D-Fructose 6-phosphate + D-Erythrose 4-phosphate -> Glyceraldehyde 3-phosphate + Sedoheptulose 7-phosphate  (cytoplasm)
   Genes: PAS_chr2-2_0337

567. transaldolase (TALA_no_2_fwd)
   Glyceraldehyde 3-phosphate + Sedoheptulose 7-phosphate -> D-Fructose 6-phosphate + D-Erythrose 4-phosphate  (cytoplasm)
   Genes: PAS_chr2-2_0338

568. transaldolase (TALA_no_2_rvs)
   D-Fructose 6-phosphate + D-Erythrose 4-phosphate -> Glyceraldehyde 3-phosphate + Sedoheptulose 7-phosphate  (cytoplasm)
   Genes: PAS_chr2-2_0338

569. transketolase (TKT1_no_1_rvs)
   Glyceraldehyde 3-phosphate + Sedoheptulose 7-phosphate -> alpha-D-Ribose 5-phosphate + D-Xylulose 5-phosphate  (cytoplasm)
   Genes: PAS_chr1-4_0150

570. phosphopentomutase (PPM_no_1_rvs)
   alpha-D-Ribose 5-phosphate -> alpha-D-Ribose 1-phosphate  (cytoplasm)
   Genes: PAS_chr1-4_0264

571. purine-nucleoside phosphorylase (Guanosine) (PUNP3_no_1_rvs)
   alpha-D-Ribose 1-phosphate + Guanine -> Phosphate + Guanosine  (cytoplasm)
   Genes: PAS_chr1-1_0132

572. purine-nucleoside phosphorylase (Guanosine) (PUNP3_no_1_fwd)
   Phosphate + Guanosine -> alpha-D-Ribose 1-phosphate + Guanine  (cytoplasm)
   Genes: PAS_chr1-1_0132

573. guanine deaminase (GUAD_no_1_fwd)
   H2O + H+ + Guanine -> Ammonium + Xanthine  (cytoplasm)
   Genes: PAS_chr1-4_0524

574. xanthine dehydrogenase (XAND_no_1_fwd)
   H2O + NAD+ + Xanthine -> H+ + NADH + Urate  (cytoplasm)
   Genes: PAS_chr2-2_0112

575. Urate:oxygen oxidoreductase (URATEHO_no_1_fwd)
   H2O + Oxygen + Urate -> H2O2 + 5-Hydroxyisourate  (cytoplasm)
   Genes: PAS_chr2-2_0279

576. 5-hydroxyisourate amidohydrolase (5HIURATEH_no_1_fwd)
   H2O + 5-Hydroxyisourate -> 5-Hydroxy-2-oxo-4-ureido-2,5-dihydro-1H-imidazole-5-carboxylate  (cytoplasm)
   Genes: PAS_chr1-4_0329

577. Spontaneous (OHCUREIMDZLNCAR)
   H+ + 5-Hydroxy-2-oxo-4-ureido-2,5-dihydro-1H-imidazole-5-carboxylate <-> CO2 + (R)(-)-Allantoin  (cytoplasm)

578. S)(+)-Allantoin racemase (ALLTNISOR)
   Allantoin <-> (R)(-)-Allantoin  (cytoplasm)

579. guanine phosphoribosyltransferase (GUAPRT_no_1_fwd)
   5-Phospho-alpha-D-ribose 1-diphosphate + Guanine -> Diphosphate + GMP  (cytoplasm)
   Genes: PAS_chr3_0887

580. purine-nucleoside phosphorylase (Inosine) (PUNP5_no_1_rvs)
   alpha-D-Ribose 1-phosphate + Hypoxanthine -> Phosphate + Inosine  (cytoplasm)
   Genes: PAS_chr1-1_0132

581. purine-nucleoside phosphorylase (Inosine) (PUNP5_no_1_fwd)
   Phosphate + Inosine -> alpha-D-Ribose 1-phosphate + Hypoxanthine  (cytoplasm)
   Genes: PAS_chr1-1_0132

582. Hypoxanthine:oxygen oxidoreductase (XAO2_no_1_fwd)
   H2O + Oxygen + Hypoxanthine -> H2O2 + Xanthine  (cytoplasm)
   Genes: PAS_chr2-2_0112

583. hypoxanthine phosphoribosyltransferase (Hypoxanthine) (HXPRT_no_1_fwd)
   5-Phospho-alpha-D-ribose 1-diphosphate + Hypoxanthine -> Diphosphate + IMP  (cytoplasm)
   Genes: PAS_chr2-1_0681

584. IMP cyclohydrolase (IMPC_no_1_fwd)
   H2O + IMP -> 5-Formamido-1-(5-phospho-D-ribosyl)imidazole-4-carboxamide  (cytoplasm)
   Genes: PAS_chr2-1_0660

585. hypoxanthine phosphoribosyltransferase (Hypoxanthine) (HXPRT_no_2_fwd)
   5-Phospho-alpha-D-ribose 1-diphosphate + Hypoxanthine -> Diphosphate + IMP  (cytoplasm)
   Genes: PAS_chr3_0887

586. phosphoribosylpyrophosphate synthetase (PRPPS_no_1_fwd)
   ATP + alpha-D-Ribose 5-phosphate -> H+ + AMP + 5-Phospho-alpha-D-ribose 1-diphosphate  (cytoplasm)
   Genes: PAS_chr2-2_0174

587. ATP phosphoribosyltransferase (ATPPRT_no_1_fwd)
   ATP + 5-Phospho-alpha-D-ribose 1-diphosphate -> Diphosphate + 1-(5-Phosphoribosyl)-ATP  (cytoplasm)
   Genes: PAS_chr1-4_0234

588. phosphoribosyl-ATP pyrophosphatase (PRATPP_no_1_fwd)
   H2O + 1-(5-Phosphoribosyl)-ATP -> Diphosphate + H+ + 1-(5-Phosphoribosyl)-AMP  (cytoplasm)
   Genes: PAS_chr1-4_0160

589. phosphoribosyl-AMP cyclohydrolase (PRAMPC_no_1_fwd)
   H2O + 1-(5-Phosphoribosyl)-AMP -> 1-(5-Phosphoribosyl)-5-[(5-phosphoribosylamino)methylideneamino]imidazole-4-carboxamide  (cytoplasm)
   Genes: PAS_chr1-4_0160

590. 1-(5-phosphoribosyl)-5-[(5-phosphoribosylamino)methylideneamino)imidazole-4-carboxamide isomerase (irreversible) (PRMICIi_no_1_fwd)
   1-(5-Phosphoribosyl)-5-[(5-phosphoribosylamino)methylideneamino]imidazole-4-carboxamide -> 5-[(5-phospho-1-deoxyribulos-1-ylamino)methylideneamino]-1-(5-phosphoribosyl)imidazole-4-carboxamide  (cytoplasm)
   Genes: PAS_chr4_0343

591. Imidazole-glycerol-3-phosphate synthase (IG3PS_no_1_fwd)
   L-Glutamine + 5-[(5-phospho-1-deoxyribulos-1-ylamino)methylideneamino]-1-(5-phosphoribosyl)imidazole-4-carboxamide -> H+ + L-Glutamate + D-erythro-1-(Imidazol-4-yl)glycerol 3-phosphate + 5-Amino-1-(5-Phospho-D-ribosyl)imidazole-4-carboxamide  (cytoplasm)
   Genes: PAS_chr4_0703

592. imidazoleglycerol-phosphate dehydratase (IGPDH_no_1_fwd)
   D-erythro-1-(Imidazol-4-yl)glycerol 3-phosphate -> H2O + 3-(Imidazol-4-yl)-2-oxopropyl phosphate  (cytoplasm)
   Genes: PAS_chr3_0788

593. glutamine phosphoribosyldiphosphate amidotransferase (GLUPRT_no_1_fwd)
   H2O + L-Glutamine + 5-Phospho-alpha-D-ribose 1-diphosphate -> Diphosphate + L-Glutamate + 5-Phospho-beta-D-ribosylamine  (cytoplasm)
   Genes: PAS_chr1-1_0430

594. phosphoribosylglycinamide synthase (PRAGSr_no_1_fwd)
   ATP + Glycine + 5-Phospho-beta-D-ribosylamine -> H+ + Phosphate + ADP + N1-(5-Phospho-D-ribosyl)glycinamide  (cytoplasm)
   Genes: PAS_chr3_0770

595. phosphoribosylglycinamide synthase (PRAGSr_no_1_rvs)
   H+ + Phosphate + ADP + N1-(5-Phospho-D-ribosyl)glycinamide -> ATP + Glycine + 5-Phospho-beta-D-ribosylamine  (cytoplasm)
   Genes: PAS_chr3_0770

596. Glycyl-tRNA synthetase (GLYTRS_no_1_fwd)
   ATP + Glycine + tRNA(Gly) -> Diphosphate + AMP + Glycyl-tRNA(Gly)  (cytoplasm)
   Genes: PAS_chr3_0376

597. r_PAS_FragB_0008_peptide_translation
   2246 H2O + 1123 ATP + 1123 GTP + 20 L-Tyrosyl-tRNA(Tyr) + 42 L-Alanyl-tRNA(Ala) + 22 L-Arginyl-tRNA(Arg) + 25 L-Asparaginyl-tRNA(Asn) + 8 L-Cysteinyl-tRNA(Cys) + 17 L-Glutaminyl-tRNA(Gln) + 17 Glycyl-tRNA(Gly) + 19 L-Histidyl-tRNA(His) + 32 L-Isoleucyl-tRNA(Ile) + 67 L-Leucyl-tRNA(Leu) + 31 L-Lysine-tRNA (Lys) + 11 L-Methionyl-tRNA (Met) + 35 L-Phenylalanyl-tRNA(Phe) + 29 L-Prolyl-tRNA(Pro) + 53 L-Seryl-tRNA(Ser) + 33 L-Threonyl-tRNA(Thr) + 8 L-Tryptophanyl-tRNA(Trp) + 28 L-Valyl-tRNA(Val) + 36 L-Aspartyl-tRNA(Asp) + 28 L-Glutamyl-tRNA(Glu) -> 2246 H+ + 2246 Phosphate + 1123 ADP + 1123 GDP + 20 tRNA(Tyr) + 42 tRNA(Ala) + 22 tRNA(Arg) + 25 tRNA(Asn) + 8 tRNA(Cys) + 17 tRNA(Gln) + 17 tRNA(Gly) + 19 tRNA(His) + 32 tRNA(Ile) + 67 tRNA(Leu) + 31 tRNA(Lys) + 11 tRNA(Met) + 35 tRNA(Phe) + 29 tRNA(Pro) + 53 tRNA(Ser) + 33 tRNA(Thr) + 8 tRNA(Trp) + 28 tRNA(Val) + 36 tRNA(Asp) + 28 tRNA (Glu) + PAS_FragB_0008_peptide  (cytoplasm)

598. PAS_FragB_0008 folding into c (PAS_FragB_0008_folding_c)
   PAS_FragB_0008_peptide -> PAS_FragB_0008_folding  (cytoplasm)

599. PDE2_no_1_fwd_complex_formation
   PAS_FragB_0008_folding -> PDE2_no_1_fwd_complex  (cytoplasm)

600. PDE3_no_1_fwd_complex_formation
   PAS_FragB_0008_folding -> PDE3_no_1_fwd_complex  (cytoplasm)

601. PDE5_no_1_fwd_complex_formation
   PAS_FragB_0008_folding -> PDE5_no_1_fwd_complex  (cytoplasm)

602. PDE1_no_1_fwd_complex_formation
   PAS_FragB_0008_folding -> PDE1_no_1_fwd_complex  (cytoplasm)

603. PDE4_no_1_fwd_complex_formation
   PAS_FragB_0008_folding -> PDE4_no_1_fwd_complex  (cytoplasm)

604. PAS_FragB_0008 Misfolding (PAS_FragB_0008_misfold_c)
   PAS_FragB_0008_folding -> PAS_FragB_0008_misfolding  (cytoplasm)

605. PAS_FragB_0008 Misfolding (PAS_FragB_0008_degradation_misfolding_c)
   PAS_FragB_0008_misfolding -> PAS_FragB_0008_subunit  (cytoplasm)

606. r_PAS_FragB_0008_subunit_degradation
   728 H2O + 728 ATP + PAS_FragB_0008_subunit -> 728 H+ + 728 Phosphate + 17 L-Glutamine + 28 L-Glutamate + 728 ADP + 11 L-Methionine + 53 L-Serine + 42 L-Alanine + 36 L-Aspartate + 17 Glycine + 25 L-Asparagine + 22 L-Arginine + 8 L-Tryptophan + 35 L-Phenylalanine + 31 L-Lysine + 20 L-Tyrosine + 33 L-Threonine + 8 L-Cysteine + 67 L-Leucine + 19 L-Histidine + 28 L-Valine + 29 L-Proline + 32 L-Isoleucine  (cytoplasm)

607. arginase (ARGN_no_2_fwd)
   H2O + L-Arginine -> Urea + Ornithine  (cytoplasm)
   Genes: PAS_chr4_0684

608. Ornithine Decarboxylase (ORNDC_no_1_fwd)
   H+ + Ornithine -> CO2 + Putrescine  (cytoplasm)
   Genes: PAS_chr3_0417

609. spermidine synthase (SPMS_no_1_fwd)
   S-Adenosylmethioninamine + Putrescine -> H+ + 5-Methylthioadenosine + Spermidine  (cytoplasm)
   Genes: PAS_chr2-1_0885

610. spermine synthase (SPRMS_no_1_fwd)
   S-Adenosylmethioninamine + Spermidine -> H+ + 5-Methylthioadenosine + Spermine  (cytoplasm)
   Genes: PAS_chr2-1_0885

611. poylamine oxidase (POLYAO3_no_1_fwd)
   H2O + Oxygen + Spermine -> H2O2 + 3-Aminopropanal + Spermidine  (cytoplasm)
   Genes: PAS_chr3_0922

612. aldehyde dehydrogenase (3-aminopropanal, NAD) (ALDD22x_no_1_fwd)
   H2O + NAD+ + 3-Aminopropanal -> 2 H+ + NADH + beta-Alanine  (cytoplasm)
   Genes: PAS_chr2-1_0453

613. pantothenate synthase (PANTS_no_1_fwd)
   ATP + beta-Alanine + (R)-Pantoate -> Diphosphate + H+ + AMP + (R)-Pantothenate  (cytoplasm)
   Genes: PAS_chr1-4_0198

614. pantothenate kinase (PNTK_no_1_fwd)
   ATP + (R)-Pantothenate -> H+ + ADP + D-4'-Phosphopantothenate  (cytoplasm)
   Genes: PAS_chr1-1_0324

615. phosphopantothenate-cysteine ligase (PPNCL3_no_1_fwd)
   ATP + L-Cysteine + D-4'-Phosphopantothenate -> Diphosphate + H+ + AMP + N-((R)-4-Phosphopantothenoyl)-L-cysteine  (cytoplasm)
   Genes: PAS_chr2-2_0204

616. spermine synthase (SPRMS_no_2_fwd)
   S-Adenosylmethioninamine + Spermidine -> H+ + 5-Methylthioadenosine + Spermine  (cytoplasm)
   Genes: PAS_chr4_0648

617. spermidine synthase (SPMS_no_2_fwd)
   S-Adenosylmethioninamine + Putrescine -> H+ + 5-Methylthioadenosine + Spermidine  (cytoplasm)
   Genes: PAS_chr4_0648

618. Allantoate amidinohydrolase, reversible (ALLTAHr_no_1_rvs)
   (-)-Ureidoglycolate + Urea -> H2O + Allantoate  (cytoplasm)
   Genes: PAS_chr2-1_0749

619. Allantoate amidinohydrolase, reversible (ALLTAHr_no_1_fwd)
   H2O + Allantoate -> (-)-Ureidoglycolate + Urea  (cytoplasm)
   Genes: PAS_chr2-1_0749

620. Ureidoglycolate hydrolase (UGLYCHr_no_1_fwd)
   H2O + 2 H+ + (-)-Ureidoglycolate -> CO2 + 2 Ammonium + Glyoxylate  (cytoplasm)
   Genes: PAS_chr2-1_0292

621. malate synthase (MALS_no_2_fwd)
   H2O + Acetyl-CoA + Glyoxylate -> H+ + CoA + L-Malate  (cytoplasm)
   Genes: PAS_chr1-4_0459

622. malate dehydrogenase (MDH_no_1_fwd)
   NAD+ + L-Malate -> H+ + NADH + Oxaloacetate  (cytoplasm)
   Genes: PAS_chr4_0815

623. Ureidoglycolate hydrolase (UGLYCHr_no_1_rvs)
   CO2 + 2 Ammonium + Glyoxylate -> H2O + 2 H+ + (-)-Ureidoglycolate  (cytoplasm)
   Genes: PAS_chr2-1_0292

624. urea carboxylase (UREASE_no_1_fwd)
   ATP + Bicarbonate + Urea -> H+ + Phosphate + Allophanate + ADP  (cytoplasm)
   Genes: PAS_chr4_0173

625. allophanate hydrolase (ALPHNH_no_1_fwd)
   H2O + 3 H+ + Allophanate -> 2 CO2 + 2 Ammonium  (cytoplasm)
   Genes: PAS_chr4_0173

626. urea carboxylase (UREASE_no_1_rvs)
   H+ + Phosphate + Allophanate + ADP -> ATP + Bicarbonate + Urea  (cytoplasm)
   Genes: PAS_chr4_0173